FUCDEGRA-NP in Roseicyclus elongatus
Subsystem of Roseibacterium-elongatum (paromita98/RECONSTRUCTION-OF-GENOME-SCALE-METABOLIC-MODEL), a genome-scale metabolic model of Roseicyclus elongatus. It holds 4 reactions.

- NAD + L-Rhamnofuranose <-> H+ + NADH + L-Rhamno-1,4-lactone in the cytosol. L-Rhamnofuranose:NAD+ 1-oxidoreductase (EC 1.1.1.173), no gene assigned.
- H2O + L-Rhamno-1,4-lactone <-> H+ + L-Rhamnonate in the cytosol. L-rhamno-1,4-lactone lactonohydrolase (EC 3.1.1.65), no gene assigned.
- NAD + L-Fucose <-> H+ + NADH + L-Fucono-1,5-lactone in the cytosol. L-fucose:NAD+ 1-oxidoreductase (EC 1.1.1.173), no gene assigned.
- H2O + L-Fucono-1,5-lactone -> H+ + L-Fuconate in the cytosol. L-fuconolactone hydrolase (EC 3.1.1.65), no gene assigned.